Glycerolipid metabolism in Homo sapiens
Subsystem of blankName (saracardoso/Metabolic_Models), a genome-scale metabolic model of Homo sapiens. It holds 76 reactions and 68 genes.

- glyceraldehyde + H+ + NADPH <=> glycerol + NADP+ in the cytosol. MAR00453 (EC 1.1.1.1, 1.1.1.2, 1.1.1.21, 1.1.1.72), encoded by AKR1B1 or AKR1A1 or ADH6 or ADH1A or ADH7 or ADH1B or ADH5 or AKR1B10 or ADH4 or ADH1C. PMID 11716357, 6753936, 6815419, 8916913, 9693960.
- glyceraldehyde + H2O + NAD+ => glycerate + 2 H+ + NADH in the cytosol. MAR00456 (EC 1.2.1.3), encoded by ALDH3A2 or ALDH2 or ALDH1B1 or ALDH9A1 or ALDH7A1. PMID 12705826, 170276, 6189823, 6285247, 8155713.
- glycerol + NADP+ => glyceraldehyde + H+ + NADPH in the mitochondria. MAR00458 (EC 1.1.1.1, 1.1.1.2, 1.1.1.21, 1.1.1.72), encoded by AKR1B1 or AKR1A1 or ADH6 or ADH1A or ADH7 or ADH1B or ADH5 or AKR1B10 or ADH4 or ADH1C. PMID 11716357, 6753936, 6815419, 8916913, 9693960.
- glyceraldehyde + H2O + NAD+ => glycerate + 2 H+ + NADH in the mitochondria. MAR00459 (EC 1.2.1.3), encoded by ALDH3A2 or ALDH2 or ALDH1B1 or ALDH9A1 or ALDH7A1. PMID 12705826, 170276, 6189823, 6285247, 8155713.
- H2O + PC-LD pool => 2-lysolecithin pool + H+ + fatty acid pool in the endoplasmic reticulum. MAR00463 (EC 3.1.1.4), encoded by PLA2G10 or PLA2G3 or PLA2G4C or PLA2G4A or PLA2G2D or PLA2G12A or PLA2G5 or PLA2G12B or PLA2G2F or PLA2G4D or PLB1 or PLA2G4F or JMJD7-PLA2G4B or PLA2G1B or PLAAT3 or PLA2G6 or PLA2G2C or PLA2G4E or PLA2G2A or PLA2G2E or PLA2G4B. PMID 11275266, 14744027, 7356635.
- lauroyl-CoA + sn-glycerol-3-phosphate => 1-acylglycerol-3P-laur + CoA in the cytosol. MAR00486 (EC 2.3.1.15), encoded by GPAM or GPAT3 or GPAT4 or GPAT2. PMID 12573444, 17170135, 17389595.
- sn-glycerol-3-phosphate + tridecanoyl-CoA => 1-acylglycerol-3P-tridec + CoA in the cytosol. MAR00487 (EC 2.3.1.15), encoded by GPAM or GPAT3 or GPAT4 or GPAT2. PMID 12573444, 17170135, 17389595.
- myristoyl-CoA + sn-glycerol-3-phosphate => 1-acylglycerol-3P-myrist + CoA in the cytosol. MAR00488 (EC 2.3.1.15), encoded by GPAM or GPAT3 or GPAT4 or GPAT2. PMID 12573444, 17170135, 17389595.
- (9E)-tetradecenoyl-CoA + sn-glycerol-3-phosphate => 1-acylglycerol-3P-9-tetrade + CoA in the cytosol. MAR00489 (EC 2.3.1.15), encoded by GPAM or GPAT3 or GPAT4 or GPAT2. PMID 12573444, 17170135, 17389595.
- (7Z)-tetradecenoyl-CoA + sn-glycerol-3-phosphate => 1-acylglycerol-3P-7-tetrade + CoA in the cytosol. MAR00490 (EC 2.3.1.15), encoded by GPAM or GPAT3 or GPAT4 or GPAT2. PMID 12573444, 17170135, 17389595.
- 5-tetradecenoyl-CoA + sn-glycerol-3-phosphate => 1-acylglycerol-3P-5-tetrade + CoA in the cytosol. MAR00491 (EC 2.3.1.15), encoded by GPAM or GPAT3 or GPAT4 or GPAT2. PMID 12573444, 17170135, 17389595.
- pentadecanoyl-CoA + sn-glycerol-3-phosphate => 1-acylglycerol-3P-pentade + CoA in the cytosol. MAR00492 (EC 2.3.1.15), encoded by GPAM or GPAT3 or GPAT4 or GPAT2. PMID 12573444, 17170135, 17389595.
- palmitoyl-CoA + sn-glycerol-3-phosphate => 1-acylglycerol-3P-palm + CoA in the cytosol. MAR00493 (EC 2.3.1.15), encoded by GPAM or GPAT3 or GPAT4 or GPAT2. PMID 12573444, 17170135, 17389595.
- palmitoleoyl-CoA + sn-glycerol-3-phosphate => 1-acylglycerol-3P-palmn + CoA in the cytosol. MAR00494 (EC 2.3.1.15), encoded by GPAM or GPAT3 or GPAT4 or GPAT2. PMID 12573444, 17170135, 17389595.
- 7-hexadecenoyl-CoA + sn-glycerol-3-phosphate => 1-acylglycerol-3P-7-hexade + CoA in the cytosol. MAR00495 (EC 2.3.1.15), encoded by GPAM or GPAT3 or GPAT4 or GPAT2. PMID 12573444, 17170135, 17389595.
- heptadecanoyl-CoA + sn-glycerol-3-phosphate => 1-acylglycerol-3P-heptade + CoA in the cytosol. MAR00496 (EC 2.3.1.15), encoded by GPAM or GPAT3 or GPAT4 or GPAT2. PMID 12573444, 17170135, 17389595.
- (10Z)-heptadecenoyl-CoA + sn-glycerol-3-phosphate => 1-acylglycerol-3P-10-heptade + CoA in the cytosol. MAR00497 (EC 2.3.1.15), encoded by GPAM or GPAT3 or GPAT4 or GPAT2. PMID 12573444, 17170135, 17389595.
- 9-heptadecenoyl-CoA + sn-glycerol-3-phosphate => 1-acylglycerol-3P-9-heptade + CoA in the cytosol. MAR00498 (EC 2.3.1.15), encoded by GPAM or GPAT3 or GPAT4 or GPAT2. PMID 12573444, 17170135, 17389595.
- sn-glycerol-3-phosphate + stearoyl-CoA => 1-acylglycerol-3P-stea + CoA in the cytosol. MAR00499 (EC 2.3.1.15), encoded by GPAM or GPAT3 or GPAT4 or GPAT2. PMID 12573444, 17170135, 17389595.
- (13Z)-octadecenoyl-CoA + sn-glycerol-3-phosphate => 1-acylglycerol-3P-13-octade + CoA in the cytosol. MAR00500 (EC 2.3.1.15), encoded by GPAM or GPAT3 or GPAT4 or GPAT2. PMID 12573444, 17170135, 17389595.
- cis-vaccenoyl-CoA + sn-glycerol-3-phosphate => 1-acylglycerol-3P-cis-vac + CoA in the cytosol. MAR00501 (EC 2.3.1.15), encoded by GPAM or GPAT3 or GPAT4 or GPAT2. PMID 12573444, 17170135, 17389595.
- oleoyl-CoA + sn-glycerol-3-phosphate => 1-acylglycerol-3P-ol + CoA in the cytosol. MAR00502 (EC 2.3.1.15), encoded by GPAM or GPAT3 or GPAT4 or GPAT2. PMID 12573444, 17170135, 17389595.
- (9E)-octadecenoyl-CoA + sn-glycerol-3-phosphate => 1-acylglycerol-3P-9-octade + CoA in the cytosol. MAR00503 (EC 2.3.1.15), encoded by GPAM or GPAT3 or GPAT4 or GPAT2. PMID 12573444, 17170135, 17389595.
- (7Z)-octadecenoyl-CoA + sn-glycerol-3-phosphate => 1-acylglycerol-3P-7-octade + CoA in the cytosol. MAR00504 (EC 2.3.1.15), encoded by GPAM or GPAT3 or GPAT4 or GPAT2. PMID 12573444, 17170135, 17389595.
- (6Z,9Z)-octadecadienoyl-CoA + sn-glycerol-3-phosphate => 1-acylglycerol-3P-6,9-octa + CoA in the cytosol. MAR00505 (EC 2.3.1.15), encoded by GPAM or GPAT3 or GPAT4 or GPAT2. PMID 12573444, 17170135, 17389595.
- nonadecanoyl-CoA + sn-glycerol-3-phosphate => 1-acylglycerol-3P-nanode + CoA in the cytosol. MAR00506 (EC 2.3.1.15), encoded by GPAM or GPAT3 or GPAT4 or GPAT2.
- eicosanoyl-CoA + sn-glycerol-3-phosphate => 1-acylglycerol-3P-eico + CoA in the cytosol. MAR00507 (EC 2.3.1.15), encoded by GPAM or GPAT3 or GPAT4 or GPAT2. PMID 12573444, 17170135, 17389595.
- (13Z)-eicosenoyl-CoA + sn-glycerol-3-phosphate => 1-acylglycerol-3P-13-eicose + CoA in the cytosol. MAR00508 (EC 2.3.1.15), encoded by GPAM or GPAT3 or GPAT4 or GPAT2. PMID 12573444, 17170135, 17389595.
- (11Z)-eicosenoyl-CoA + sn-glycerol-3-phosphate => 1-acylglycerol-3P-11-eico + CoA in the cytosol. MAR00509 (EC 2.3.1.15), encoded by GPAM or GPAT3 or GPAT4 or GPAT2. PMID 12573444, 17170135, 17389595.
- 9-eicosenoyl-CoA + sn-glycerol-3-phosphate => 1-acylglycerol-3P-9-eicose + CoA in the cytosol. MAR00510 (EC 2.3.1.15), encoded by GPAM or GPAT3 or GPAT4 or GPAT2. PMID 12573444, 17170135, 17389595.
- (8Z,11Z)-eicosadienoyl-CoA + sn-glycerol-3-phosphate => 1-acylglycerol-3P-8,11-eico + CoA in the cytosol. MAR00511 (EC 2.3.1.15), encoded by GPAM or GPAT3 or GPAT4 or GPAT2. PMID 12573444, 17170135, 17389595.
- (5Z,8Z,11Z)-eicosatrienoyl-CoA + sn-glycerol-3-phosphate => 1-acylglycerol-3P-5,8,11-eico + CoA in the cytosol. MAR00512 (EC 2.3.1.15), encoded by GPAM or GPAT3 or GPAT4 or GPAT2. PMID 12573444, 17170135, 17389595.
- heneicosanoyl-CoA + sn-glycerol-3-phosphate => 1-acylglycerol-3P-heneico + CoA in the cytosol. MAR00513 (EC 2.3.1.15), encoded by GPAM or GPAT3 or GPAT4 or GPAT2.
- docosanoyl-CoA + sn-glycerol-3-phosphate => 1-acylglycerol-3P-docosa + CoA in the cytosol. MAR00514 (EC 2.3.1.15), encoded by GPAM or GPAT3 or GPAT4 or GPAT2. PMID 12573444, 17170135, 17389595.
- (13Z)-docosenoyl-CoA + sn-glycerol-3-phosphate => 1-acylglycerol-3P-13-docose + CoA in the cytosol. MAR00515 (EC 2.3.1.15), encoded by GPAM or GPAT3 or GPAT4 or GPAT2. PMID 12573444, 17170135, 17389595.
- (11Z)-docosenoyl-CoA + sn-glycerol-3-phosphate => 1-acylglycerol-3P-11-docose + CoA in the cytosol. MAR00516 (EC 2.3.1.15), encoded by GPAM or GPAT3 or GPAT4 or GPAT2. PMID 12573444, 17170135, 17389595.
- sn-glycerol-3-phosphate + tricosanoyl-CoA => 1-acylglycerol-3P-trico + CoA in the cytosol. MAR00517 (EC 2.3.1.15), encoded by GPAM or GPAT3 or GPAT4 or GPAT2. PMID 12573444, 17170135, 17389595.
- sn-glycerol-3-phosphate + tetracosanoyl-CoA => 1-acylglycerol-3P-tetraco + CoA in the cytosol. MAR00518 (EC 2.3.1.15), encoded by GPAM or GPAT3 or GPAT4 or GPAT2. PMID 12573444, 17170135, 17389595.
- (15Z)-tetracosenoyl-CoA + sn-glycerol-3-phosphate => 1-acylglycerol-3P-15-tetra + CoA in the cytosol. MAR00519 (EC 2.3.1.15), encoded by GPAM or GPAT3 or GPAT4 or GPAT2. PMID 12573444, 17170135, 17389595.
- hexacosanoyl-CoA + sn-glycerol-3-phosphate => 1-acylglycerol-3P-hexacosa + CoA in the cytosol. MAR00520 (EC 2.3.1.15), encoded by GPAM or GPAT3 or GPAT4 or GPAT2. PMID 12573444, 17170135, 17389595.
- hexacosenoyl-CoA + sn-glycerol-3-phosphate => 1-acylglycerol-3P-hexecose + CoA in the cytosol. MAR00521 (EC 2.3.1.15), encoded by GPAM or GPAT3 or GPAT4 or GPAT2. PMID 12573444, 17170135, 17389595.
- linolenoyl-CoA + sn-glycerol-3-phosphate => 1-acylglycerol-3P-linolen + CoA in the cytosol. MAR00522 (EC 2.3.1.15), encoded by GPAM or GPAT3 or GPAT4 or GPAT2. PMID 12573444, 17170135, 17389595.
- (6Z,9Z,12Z,15Z)-octadecatetraenoyl-CoA + sn-glycerol-3-phosphate => 1-acylglycerol-3P-6,9,12,15-octa + CoA in the cytosol. MAR00523 (EC 2.3.1.15), encoded by GPAM or GPAT3 or GPAT4 or GPAT2. PMID 12573444, 17170135, 17389595.
- (8Z,11Z,14Z,17Z)-eicosatetraenoyl-CoA + sn-glycerol-3-phosphate => 1-acylglycerol-3P-8,11,14,17-eico + CoA in the cytosol. MAR00524 (EC 2.3.1.15), encoded by GPAM or GPAT3 or GPAT4 or GPAT2. PMID 12573444, 17170135, 17389595.
- (5Z,8Z,11Z,14Z,17Z)-eicosapentaenoyl-CoA + sn-glycerol-3-phosphate => 1-acylglycerol-3P-5,8,11,14,17-eico + CoA in the cytosol. MAR00525 (EC 2.3.1.15), encoded by GPAM or GPAT3 or GPAT4 or GPAT2. PMID 12573444, 17170135, 17389595.
- (7Z,10Z,13Z,16Z,19Z)-docosapentaenoyl-CoA + sn-glycerol-3-phosphate => 1-acylglycerol-3P-7,10,13,16,19-docosa + CoA in the cytosol. MAR00526 (EC 2.3.1.15), encoded by GPAM or GPAT3 or GPAT4 or GPAT2. PMID 12573444, 17170135, 17389595.
- (9Z,12Z,15Z,18Z,21Z)-tetracosapentaenoyl-CoA + sn-glycerol-3-phosphate => 1-acylglycerol-3P-9,12,15,18,21-tetra + CoA in the cytosol. MAR00527 (EC 2.3.1.15), encoded by GPAM or GPAT3 or GPAT4 or GPAT2. PMID 12573444, 17170135, 17389595.
- (6Z,9Z,12Z,15Z,18Z,21Z)-tetracosahexaenoyl-CoA + sn-glycerol-3-phosphate => 1-acylglycerol-3P-6,9,12,15,18,21-tetra + CoA in the cytosol. MAR00528 (EC 2.3.1.15), encoded by GPAM or GPAT3 or GPAT4 or GPAT2. PMID 12573444, 17170135, 17389595.
- (4Z,7Z,10Z,13Z,16Z,19Z)-docosahexaenoyl-CoA + sn-glycerol-3-phosphate => 1-acylglycerol-3P-4,7,10,13,16,19-doco + CoA in the cytosol. MAR00529 (EC 2.3.1.15), encoded by GPAM or GPAT3 or GPAT4 or GPAT2. PMID 12573444, 17170135, 17389595.
- (11Z,14Z,17Z)-eicosatrienoyl-CoA + sn-glycerol-3-phosphate => 1-acylglycerol-3P-11,14,17-eico + CoA in the cytosol. MAR00530 (EC 2.3.1.15), encoded by GPAM or GPAT3 or GPAT4 or GPAT2. PMID 12573444, 17170135, 17389595.
- 13,16,19-docosatrienoyl-CoA + sn-glycerol-3-phosphate => 1-acylglycerol-3P-13,16,19-doco + CoA in the cytosol. MAR00531 (EC 2.3.1.15), encoded by GPAM or GPAT3 or GPAT4 or GPAT2. PMID 12573444, 17170135, 17389595.
- 10,13,16,19-docosatetraenoyl-CoA + sn-glycerol-3-phosphate => 1-acylglycerol-3P-10,13,16,19-doco + CoA in the cytosol. MAR00532 (EC 2.3.1.15), encoded by GPAM or GPAT3 or GPAT4 or GPAT2. PMID 12573444, 17170135, 17389595.
- 12,15,18,21-tetracosatetraenoyl-CoA + sn-glycerol-3-phosphate => 1-acylglycerol-3P-12,15,18,21-tetra + CoA in the cytosol. MAR00533 (EC 2.3.1.15), encoded by GPAM or GPAT3 or GPAT4 or GPAT2. PMID 12573444, 17170135, 17389595.
- linoleoyl-CoA + sn-glycerol-3-phosphate => 1-acylglycerol-3P-lin + CoA in the cytosol. MAR00534 (EC 2.3.1.15), encoded by GPAM or GPAT3 or GPAT4 or GPAT2. PMID 12573444, 17170135, 17389595.
- gamma-linolenoyl-CoA + sn-glycerol-3-phosphate => 1-acylglycerol-3P-gamma-lin + CoA in the cytosol. MAR00535 (EC 2.3.1.15), encoded by GPAM or GPAT3 or GPAT4 or GPAT2. PMID 12573444, 17170135, 17389595.
- dihomo-gamma-linolenoyl-CoA + sn-glycerol-3-phosphate => 1-acylglycerol-3P-dihomo-gamma + CoA in the cytosol. MAR00536 (EC 2.3.1.15), encoded by GPAM or GPAT3 or GPAT4 or GPAT2. PMID 12573444, 17170135, 17389595.
- arachidonyl-CoA + sn-glycerol-3-phosphate => 1-acylglycerol-3P-arach + CoA in the cytosol. MAR00537 (EC 2.3.1.15), encoded by GPAM or GPAT3 or GPAT4 or GPAT2. PMID 12573444, 17170135, 17389595.
- (7Z,10Z,13Z,16Z)-docosatetraenoyl-CoA + sn-glycerol-3-phosphate => 1-acylglycerol-3P-7,10,13,16-docosa + CoA in the cytosol. MAR00538 (EC 2.3.1.15), encoded by GPAM or GPAT3 or GPAT4 or GPAT2. PMID 12573444, 17170135, 17389595.
- (9Z,12Z,15Z,18Z)-tetracosatetraenoyl-CoA + sn-glycerol-3-phosphate => 1-acylglycerol-3P-9,12,15,18-tetraco + CoA in the cytosol. MAR00539 (EC 2.3.1.15), encoded by GPAM or GPAT3 or GPAT4 or GPAT2. PMID 12573444, 17170135, 17389595.
- (6Z,9Z,12Z,15Z,18Z)-tetracosapentaenoyl-CoA + sn-glycerol-3-phosphate => 1-acylglycerol-3P-6,9,12,15,18-tetraco + CoA in the cytosol. MAR00540 (EC 2.3.1.15), encoded by GPAM or GPAT3 or GPAT4 or GPAT2. PMID 12573444, 17170135, 17389595.
- (4Z,7Z,10Z,13Z,16Z)-docosapentaenoyl-CoA + sn-glycerol-3-phosphate => 1-acylglycerol-3P-4,7,10,13,16-docosa + CoA in the cytosol. MAR00541 (EC 2.3.1.15), encoded by GPAM or GPAT3 or GPAT4 or GPAT2. PMID 12573444, 17170135, 17389595.
- (11Z,14Z)-eicosadienoyl-CoA + sn-glycerol-3-phosphate => 1-acylglycerol-3P-11,14-eicosa + CoA in the cytosol. MAR00542 (EC 2.3.1.15), encoded by GPAM or GPAT3 or GPAT4 or GPAT2. PMID 12573444, 17170135, 17389595.
- (13Z,16Z)-docosadienoyl-CoA + sn-glycerol-3-phosphate => 1-acylglycerol-3P-13,16-docosa + CoA in the cytosol. MAR00543 (EC 2.3.1.15), encoded by GPAM or GPAT3 or GPAT4 or GPAT2. PMID 12573444, 17170135, 17389595.
- 10,13,16-docosatrienoyl-CoA + sn-glycerol-3-phosphate => 1-acylglycerol-3P-10,13,16-docosa + CoA in the cytosol. MAR00544 (EC 2.3.1.15), encoded by GPAM or GPAT3 or GPAT4 or GPAT2. PMID 12573444, 17170135, 17389595.
- 1-acylglycerol-LD-TG1 pool + ATP => ADP + H+ + 1-acylglycerol-3P pool in the cytosol. MAR00673 (EC 2.7.1.94), encoded by AGK.
- 1-acylglycerol-3P pool + acyl-CoA pool => CoA + phosphatidate-LD-TAG pool in the cytosol. MAR00588 (EC 2.3.1.51), encoded by ABHD5 or AGPAT4 or MBOAT2 or AGPAT5 or AGPAT3 or AGPAT2 or MBOAT1 or LCLAT1 or AGPAT1. PMID 16620771.
- H2O + phosphatidate-LD-TAG pool => 1,2-diacylglycerol-LD-TAG pool + Pi in the cytosol. MAR00596 (EC 3.1.3.4), encoded by PLPP1 or LPIN2 or PLPPR2 or PLPPR4 or PLPPR3 or LPIN3 or LPIN1 or PLPP2 or PLPP5 or PLPP3 or PLPP4. PMID 15258914, 8403799.
- 1-acylglycerol-LD-PC pool + ATP => ADP + H+ + 1-acylglycerol-3P pool in the cytosol. MAR00674 (EC 2.7.1.94), encoded by AGK.
- 1-acylglycerol-LD-PE pool + ATP => ADP + H+ + 1-acylglycerol-3P pool in the cytosol. MAR00675 (EC 2.7.1.94), encoded by AGK.
- 1-acylglycerol-LD-PS pool + ATP => ADP + H+ + 1-acylglycerol-3P pool in the cytosol. MAR00676 (EC 2.7.1.94), encoded by AGK.
- 1-acylglycerol-LD-PI pool + ATP => ADP + H+ + 1-acylglycerol-3P pool in the cytosol. MAR00677 (EC 2.7.1.94), encoded by AGK.
- 1-acylglycerol-LD-SM pool + ATP => ADP + H+ + 1-acylglycerol-3P pool in the cytosol. MAR00678 (EC 2.7.1.94), encoded by AGK.
- ethanolamine-phosphate + H2O => acetaldehyde + H+ + NH3 + Pi in the cytosol. MAR04296 (EC 4.2.3.2), encoded by ETNPPL. PMID 5498429.
- DHAP + H2O <=> glycerone + Pi in the extracellular. MAR04390 (EC 3.1.3.1), encoded by ALPL or ALPP or ALPG or ALPI. PMID 1730777, 3042787.
- H2O + PC-LD pool => 2-lysolecithin pool + H+ + fatty acid pool in the lysosome. MAR05254 (EC 3.1.1.4), encoded by PLA2G10 or PLA2G3 or PLA2G4C or PLA2G4A or PLA2G2D or PLA2G12A or PLA2G5 or PLA2G12B or PLA2G2F or PLA2G4D or PLB1 or PLA2G4F or JMJD7-PLA2G4B or PLA2G1B or PLAAT3 or PLA2G6 or PLA2G2C or PLA2G4E or PLA2G2A or PLA2G2E or PLA2G4B. PMID 11275266, 14744027, 7356635.
- 1-alkyl-2-acylglycerol + CDP-ethanolamine => 1-alkyl-2-acylglycerophosphoethanolamine + CMP + H+ in the cytosol. MAR07599 (EC 2.7.8.1), encoded by CEPT1 or SELENOI.